De Novo Triacylglycerol Biosynthesis TG(18:1(9Z)/16:1(9Z)/20:4(8Z,11Z,14Z,17Z)) (PW137598)

Organism: Mus musculus
Category: Metabolic
Propagated by homology from PW023151

Description:
A triglyceride (TG, triacylglycerol, TAG, or triacylglyceride) is an ester derived from glycerol and three fatty acids. Triglycerides are the main constituents of body fat in humans and other animals, as well as vegetable fat. They are also present in the blood to enable the bidirectional transference of adipose fat and blood glucose from the liver, and are a major component of human skin oils. (Wikipedia) De novo biosynthesis of triglycerides is also known as the phosphatidic acid pathway, and it is mainly associated with the liver and adipose tissue. All membrane-localized enzymes are coloured dark green in the image. First, dihydroxyacetone phosphate (or glycerone phosphate) from glycolysis is used by the cytosolic enzyme glycerol-3-phosphate dehydrogenase [NAD(+)] to synthesize sn-glycerol 3-phosphate. Second, the mitochondrial outer membrane enzyme glycerol-3-phosphate acyltransferase esterifies an acyl-group to the sn-1 position of sn-glycerol 3-phosphate to form 1-acyl-sn-glycerol 3-phosphate (lysophosphatidic acid or LPA). The next three steps are localized to the endoplasmic reticulum membrane. The enzyme 1-acyl-sn-glycerol-3-phosphate acyltransferase converts LPA into phosphatidic acid (1,2-diacyl-sn-glycerol 3-phosphate) by esterifying an acyl-group to the sn-2 position of the glycerol backbone. Next, magnesium-dependent phosphatidate phosphatase catalyzes the conversion of phosphatidic acid into diacylglycerol. Last, the enzyme diacylglycerol O-acyltransferase synthesizes triacylglycerol from diacylglycerol and a fatty acyl-CoA.

Reactions among these elements:
1. Dihydroxyacetone phosphate + NADH => Glycerol 3-phosphate + NAD; enzyme: Glycerol-3-phosphate dehydrogenase [NAD(+)], cytoplasmic (Gpd1)
2. Oleoyl-CoA + Glycerol 3-phosphate => Coenzyme A + LysoPA(18:1(9Z)/0:0); enzyme: Glycerol-3-phosphate acyltransferase (Gpam), glycerol-3-phosphate acyltransferase
3. LysoPA(18:1(9Z)/0:0) + Palmitoleyl-CoA => Coenzyme A + PA(18:1(9Z)/16:1(9Z)); enzyme: 1-Acyl-sn-glycerol-3-phosphate acyltransferase
4. PA(18:1(9Z)/16:1(9Z)) + Water => DG(18:1(9Z)/16:1(9Z)/0:0) + Phosphate; enzyme: Phosphatidate phosphatase
5. DG(18:1(9Z)/16:1(9Z)/0:0) + Eicosatetraenoyl-CoA => TG(18:1(9Z)/16:1(9Z)/20:4(8Z,11Z,14Z,17Z)) + Coenzyme A; enzyme: Diacylglycerol O-acyltransferase

Proteins:
Glycerol-3-phosphate dehydrogenase [NAD(+)], cytoplasmic (Gpd1, P13707); Glycerol-3-phosphate dehydrogenase [NAD(+)], cytoplasmic (Gpd1, Q5DTS5); Glycerol-3-phosphate acyltransferase; 1-acyl-sn-glycerol-3-phosphate acyltransferase

Genes in the diagram:
Gpam, Agpat1, Lpin1, Dgat1

Metabolites:
Coenzyme A; DG(18:1(9Z)/16:1(9Z)/0:0); Dihydroxyacetone phosphate; Eicosatetraenoyl-CoA; Glycerol 3-phosphate; Hydrogen Ion; LysoPA(18:1(9Z)/0:0); NAD; NADH; Oleoyl-CoA; PA(18:1(9Z)/16:1(9Z)); Palmitoleyl-CoA; Phosphate; TG(18:1(9Z)/16:1(9Z)/20:4(8Z,11Z,14Z,17Z)); Water